BC (cumbof/muODE): PWY-8425
Organism: an organism or community that the file does not name
9 reactions and 1 gene.

reaction | equation | compartment | EC | gene rule | PMID
rxn06038_c0: (3R)-3-Hydroxyacyl-CoA:NADP+ oxidoreductase | NADP + (R)-3-Hydroxyacyl-CoA ⇌ H+ + NADPH + 3-Oxoacyl-CoA | cytosol | 1.1.1.36 | CP022412_2_3572 | -
rxn11381_c0: 3_Hydroxybutyryl_CoA_reductase | NAD + M_3_Hydroxybutyryl_CoA ⇌ 2 H+ + NADH + Acetoacetyl-CoA | cytosol | 1.1.1.36 | CP022412_2_3572 | -
rxn01453_c0: (R)-3-Hydroxybutanoyl-CoA:NADP+ oxidoreductase | H+ + NADPH + Acetoacetyl-CoA → NADP + (R)-3-Hydroxybutanoyl-CoA | cytosol | 1.1.1.36 | CP022412_2_3572 | -
rxn03861_c0: (S)-3-Hydroxybutanoyl-CoA:NADP+ oxidoreductase | 2 H+ + NADPH + Acetoacetyl-CoA → NADP + 3-Hydroxybutanoyl-CoA | cytosol | 1.1.1.36 | CP022412_2_3572 | -
rxn12767_c0: (3R)-3-Hydroxyacyl-CoA:NADP+ oxidoreductase | H+ + NADPH + 3-Oxodecanoyl-CoA ⇌ NADP + (R)-Hydroxydecanoyl-CoA | cytosol | 1.1.1.36 | CP022412_2_3572 | -
rxn12768_c0: (R)-Hydroxyacyl-CoA:NADP oxidoreductase | H+ + NADPH + 3-Oxododecanoyl-CoA ⇌ NADP + (R)-3-Hydroxydodecanoyl-CoA | cytosol | 1.1.1.36 | CP022412_2_3572 | -
rxn12769_c0: (3R)-3-Hydroxyacyl-CoA:NADP+ oxidoreductase | H+ + NADPH + 3-Oxotetradecanoyl-CoA ⇌ NADP + (R)-3-hydroxytetradecanoyl-coa | cytosol | 1.1.1.36 | CP022412_2_3572 | -
rxn12770_c0: (3R)-3-Hydroxyacyl-CoA:NADP+ oxidoreductase | H+ + NADPH + 3-Oxohexanoyl-CoA ⇌ NADP + (R)-Hydroxyhexanoyl-CoA | cytosol | 1.1.1.36 | CP022412_2_3572 | -
rxn12771_c0: (3R)-3-Hydroxyacyl-CoA:NADP+ oxidoreductase | H+ + NADPH + 3-Oxooctanoyl-CoA ⇌ NADP + (R)-Hydroxyoctanoyl-CoA | cytosol | 1.1.1.36 | CP022412_2_3572 | -